Cardiolipin Biosynthesis CL(12:0/15:1(11Z)/20:0/23:1(11Z)) (SMP0006223, PW007021)

Organism: Saccharomyces cerevisiae
Category: Metabolite Pathway / Metabolic

Steps
1. Hydrogen Ion + Glycerone phosphate + NADPH => NADP + Glycerol 3-phosphate
2. (2E)-Hexadecenoyl-CoA + Glycerol 3-phosphate => Coenzyme A + 1-palmitoylglycerol 3-phosphate; enzyme: Glycerol-3-phosphate O-acyltransferase (GPT2, SCT1)
3. Palmityl-CoA + 1-palmitoylglycerol 3-phosphate => Coenzyme A + PA(12:0/15:1(11Z)); enzyme: oleoyl-CoA: lysophosphatidate acyltransferase (LOA1, ALE1, TGL4, SLC1, TGL5)
4. Transport: PA(12:0/15:1(11Z)) [Mitochondrial Outer Membrane] => PA(12:0/15:1(11Z)) [Inner Membrane]; transporter: Ups1/Mdm35p heterodimer (UPS1, MDM35)
5. Transport: PA(12:0/15:1(11Z)) [Endoplasmic Reticulum] => PA(12:0/15:1(11Z)) [Mitochondrial Outer Membrane]; transporter: ERMES COMPLEX (MMM1, MDM12, MDM10, MDM34)
6. Cytidine triphosphate + Hydrogen Ion + PA(12:0/15:1(11Z)) => CDP-DG(12:0/15:1(11Z)) + Pyrophosphate; enzyme: Phosphatidate cytidylyltransferase (CDS1, TAM41); EC 2.7.7.41
7. CDP-DG(12:0/15:1(11Z)) + Glycerol 3-phosphate => Cytidine monophosphate + PGP(16:0/16:0) + Hydrogen Ion; enzyme: CDP-diacylglycerol--glycerol-3-phosphate 3-phosphatidyltransferase (PGS1); EC 2.7.8.5
8. Water + PGP(16:0/16:0) => PG(16:0/16:0) + Phosphate; enzyme: Phosphatidylglycerophosphatase GEP4, mitochondrial (GEP4); EC 3.1.3.27
9. PG(16:0/16:0) + CDP-DG(20:0/23:1(11Z)) => Cytidine monophosphate + CL(12:0/15:1(11Z)/20:0/23:1(11Z)) + Hydrogen Ion; enzyme: Cardiolipin synthase (CMP-forming) (CRD1); EC 2.7.8.41
10. CL(12:0/15:1(11Z)/20:0/23:1(11Z)) => CL(12:0/15:1(11Z)/20:0/23:1(11Z)) (the change is not specified)
11. CL(12:0/15:1(11Z)/20:0/23:1(11Z)) => 1-MLCL(0:0/16:0/16:0/16:0); enzyme: lipase Cldp1 (CENPK1137D_3078)
12. 1-MLCL(0:0/16:0/16:0/16:0) => 2-MLCL(16:0/16:0/16:0/0:0)
13. 2-MLCL(16:0/16:0/16:0/0:0) => 2-MLCL(16:0/16:0/16:0/0:0) (the change is not specified)
14. 2-MLCL(16:0/16:0/16:0/0:0) => CL(12:0/15:1(11Z)/20:0/23:1(11Z)); enzyme: transacylase Taz1p (CENPK1137D_1833)

Proteins
Glycerol-3-phosphate O-acyltransferase 2 (GPT2, P36148); Glycerol-3-phosphate O-acyltransferase 1 (SCT1, P32784); acyl-CoA:lyso-phospholipid acyltransferase (ALE1, Q08548); Probable 1-acyl-sn-glycerol-3-phosphate acyltransferase (SLC1, P33333); Lipase 4 (TGL4, P36165); Lysophosphatidic acid:oleoyl-CoA acyltransferase 1 (LOA1, Q06508); Lipase 5 (TGL5, Q12043); CDP-diacylglycerol--glycerol-3-phosphate 3-phosphatidyltransferase (PGS1, P25578); Phosphatidate cytidylyltransferase, mitochondrial (TAM41, P53230); Phosphatidylglycerophosphatase GEP4, mitochondrial (GEP4, P38812); Protein UPS1, mitochondrial (UPS1, Q05776); Mitochondrial distribution and morphology protein 34 (MDM34, P53083); Phosphatidate cytidylyltransferase (CDS1, P38221); Mitochondrial distribution and morphology protein 35 (MDM35, O60200); Maintenance of mitochondrial morphology protein 1 (MMM1, P41800); Mitochondrial distribution and morphology protein 10 (MDM10, P18409); Mitochondrial distribution and morphology protein 12 (MDM12, Q92328); Cardiolipin synthase (CMP-forming) (CRD1, Q07560); lipase Cldp1 (CENPK1137D_3078, N1P9W4); transacylase Taz1p (CENPK1137D_1833, N1NWI7)

Metabolites
(2E)-Hexadecenoyl-CoA; 1-MLCL(0:0/16:0/16:0/16:0); 1-palmitoylglycerol 3-phosphate; 2-MLCL(16:0/16:0/16:0/0:0); CDP-DG(12:0/15:1(11Z)); CDP-DG(20:0/23:1(11Z)); CL(12:0/15:1(11Z)/20:0/23:1(11Z)); Coenzyme A; Cytidine monophosphate; Cytidine triphosphate; Glycerol 3-phosphate; Glycerone phosphate; Hydrogen Ion; NADP; NADPH; PA(12:0/15:1(11Z)); PG(16:0/16:0); PGP(16:0/16:0); Palmityl-CoA; Phosphate; Pyrophosphate; Water

Summary
The biosynthesis of cardiolipin (CL) begins in the endoplasmic reticulum. Glycerone phosphate interacts with an NADPH resulting in the release of NADP and glycerol 3-phosphate. Glycerol 3-phosphate reacts with glycerol-3-phosphate O-acyltransferase resulting in the release of 1-acyl-sn-glycerol 3-phosphate (lysophosphatidic acid or LysoPA). The resulting compound reacts with an acyl-CoA via lysophosphatidate acyltransferase, resulting in the release of a phosphatidic acid (PA or 1,2-diacyl-sn-glycerol 3-phosphate). Phosphatidic acid is transported to the mitochondrial outer membrane. Once in, it gets transported into the mitochondrial inner membrane. The phosphatidic acid reacts with cytidine triphosphate through a phosphatidate cytidyltransferase resulting in the release of a CDP-diacylglycerol (CDP-DG). The resulting compound reacts with a glycerol 3-phosphate through a CDP-diacylglycerol-glycerol-3-phosphate 3-phosphatidyltransferase resulting in the release of cytidine monophosphate and phosphatidylglycerophosphate (PGP). PGP reacts with phosphatidylglycerophosphatase GEP4 resulting in the release of phosphatidylglycerol (PG). PG reacts with a CDP-DG through a cardiolipin synthase resulting in the release of CL and cytidine monophosphate. Cardiolipin remodelling begins with the removal of an acyl chain to form 1-monolysocardiolipin (1-MLCL) via the lipase Cld1p. This is followed by the enzyme Taz1p transferring an acyl chain from a phospholipid (e.g. phosphatidylcholine) to reform cardiolipin.

References
PMID 8196651, PMID 7961476, PMID 15210723, PMID 7476212, PMID 8789261, PMID 9169874, PMID 11544256, PMID 8196765, PMID 24374639, PMID 7608137, PMID 1332308, PMID 8972579, PMID 8203164